Urea cycle in Spirosoma linguale DSM 74
Subsystem of AGORA 1.03 Spirosoma linguale DSM 74, a genome-scale metabolic model of Spirosoma linguale DSM 74. It holds 8 reactions and 8 genes.

1. N-acetylglutamate synthase, EC 2.3.1.1
   Acetyl-CoA + L-glutamate(1-) => N-acetyl-L-glutamate(2-) + Coenzyme A + proton  (cytosol)
   Genes: 504472.5.peg.6607

2. Acetylornithine deacetylase, reversible
   N(2)-acetyl-L-ornithine + Water <=> acetate + Ornithine  (cytosol)
   Genes: g.1845.peg.3366 or g.1845.peg.2147

3. ornithine carbamoyltransferase, EC 2.1.3.3
   Carbamoyl phosphate + Ornithine <=> L-citrulline + proton + hydrogenphosphate  (cytosol)
   Genes: g.1845.peg.704

4. Ornithine Decarboxylase, EC 4.1.1.17
   proton + Ornithine => carbon dioxide + Putrescine  (cytosol)
   Genes: g.1845.peg.1168

5. Spermidine Synthase, EC 2.5.1.16
   S-Adenosylmethioninamine + Putrescine => 5-Methylthioadenosine + proton + Spermidine  (cytosol)
   Genes: g.1845.peg.5729

6. N-acetyl-g-glutamyl-phosphate reductase, EC 1.2.1.38
   2-acetamido-5-oxopentanoate + Nicotinamide adenine dinucleotide phosphate + hydrogenphosphate <=> N-acetyl-L-gamma-glutamyl phosphate(3-) + proton + Nicotinamide adenine dinucleotide phosphate - reduced  (cytosol)
   Genes: 504472.5.peg.366

7. L-Glutamate 5-Semialdehyde Dehydratase (Spontaneous)
   L-Glutamate 5-semialdehyde => 1-Pyrroline-5-carboxylate + Water + proton  (cytosol)
   Genes: unknown gene

8. 2-Oxoglutaramate Amidohydrolase, EC 3.5.1.111, 3.5.1.3
   2-oxoglutaramate + Water => 2-Oxoglutarate + Ammonium  (cytosol)
   Genes: g.1845.peg.6084